# Bacterial secretion system - Burkholderia pseudomallei 1026b
KEGG pathway bpz03070
Organism: Burkholderia pseudomallei 1026b (Prokaryotes > Bacteria > Betaproteobacteria > Burkholderia)
Genes are placed on KEGG's reference pathway by orthology. The organism may not use every step.
Only part of this genome's gene assignments is listed here.
Class: Environmental Information Processing > Membrane transport

## Genes
  gspC (BP1026B_I0011): general secretion pathway protein C [K02452]
  gspD (BP1026B_I0008): general secretion pathway protein D [K02453]
  gspE (BP1026B_I0009): general secretory pathway protein E [K02454; EC 7.4.2.8]
  pilQ (BP1026B_II1708): type II/IV secretion system protein [K02454; EC 7.4.2.8]
  gspF (BP1026B_I0010): general secretion pathway protein F [K02455]
  gspG (BP1026B_I0012): general secretion pathway protein G [K02456]
  gspH (BP1026B_I0013): general secretion pathway protein H [K02457]
  gspI (BP1026B_I0014): general secretion pathway protein I [K02458]
  gspJ (BP1026B_I0015): general secretion pathway protein J [K02459]
  gspK (BP1026B_I0016): general secretion pathway protein K [K02460]
  gspL (BP1026B_I0018): general secretion pathway protein L [K02461]
  gspM (BP1026B_I0017): general secretion pathway protein M [K02462]
  secA (BP1026B_I0291): preprotein translocase subunit SecA [K03070; EC 7.4.2.8]
  secB (BP1026B_I3060): preprotein translocase subunit SecB [K03071]
  secD (BP1026B_I0440): preprotein translocase subunit SecD [K03072]
  secE (BP1026B_I3458): preprotein translocase subunit SecE [K03073]
  secF (BP1026B_I0439): preprotein translocase subunit SecF [K03074]
  secG (BP1026B_I2345): preprotein translocase subunit SecG [K03075]
  secY (BP1026B_I3424): preprotein translocase subunit SecY [K03076]
  ffh (BP1026B_I0312): signal recognition particle protein [K03106; EC 3.6.5.4]
  tatA (BP1026B_I3357): sec-independent protein translocase protein TatA [K03116]
  tatB (BP1026B_I3356): sec-independent protein translocase protein TatB [K03117]
  tatC (BP1026B_I3355): sec-independent protein translocase protein TatC [K03118]
  yajC (BP1026B_I0441): preprotein translocase subunit YajC [K03210]
  sctN (BP1026B_II1486): type III secretion system ATPase [K03224; EC 7.4.2.8]
  BP1026B_II1737: type III secretion system ATPase [K03224; EC 7.4.2.8]
  tssM-1 (BP1026B_I0197): type VI secretion system protein ImpL [K11891]
  tssM-2 (BP1026B_II0111): type VI secretion system protein ImpL [K11891]
  tssM-3 (BP1026B_II0188): type VI secretion system protein ImpL [K11891]
  tssM-4 (BP1026B_II0589): type VI secretion system protein ImpL [K11891]
  tssM-5 (BP1026B_II1604): type VI secretion system protein ImpL [K11891]
  tssM-6 (BP1026B_II2265): type VI secretion system protein ImpL [K11891]
  tssL-1 (BP1026B_I0182): type VI secretion system protein ImpK [K11892]
  tssL-2a (BP1026B_II0103): type VI secretion system protein ImpK [K11892]
  tssL-2b (BP1026B_II0110): type VI secretion system protein ImpK [K11892]
  tssL-3 (BP1026B_II0189): type VI secretion system protein ImpK [K11892]
  tssL-4 (BP1026B_II0588): type VI secretion system protein ImpK [K11892]
  tssL-5 (BP1026B_II1603): type VI secretion system protein ImpK [K11892]
  tssL-6 (BP1026B_II2266): type VI secretion system protein ImpK [K11892]
  tssJ-1 (BP1026B_I0184): type VI secretion system protein VasD [K11906]
  tssJ-2 (BP1026B_II0108): type VI secretion system protein VasD [K11906]
  tssJ-3 (BP1026B_II0191): type VI secretion system protein VasD [K11906]
  tssJ-4 (BP1026B_II0585): type VI secretion system protein VasD [K11906]
  tssJ-6 (BP1026B_II2268): type VI secretion system protein VasD [K11906]
  clpV-1 (BP1026B_I0193): type VI secretion system protein VasG [K11907]
  clpV-2 (BP1026B_II0125): type VI secretion system protein VasG [K11907]
  clpV-3 (BP1026B_II0195): type VI secretion system protein VasG [K11907]
  clpV-4 (BP1026B_II0579): type VI secretion system protein VasG [K11907]
  clpV-5 (BP1026B_II1595): type VI secretion system protein VasG [K11907]
  clpV-6 (BP1026B_II2255): type VI secretion system protein VasG [K11907]
  BP1026B_I0200: TolC family type I secretion outer membrane protein [K12340]
  BP1026B_II1369: outer membrane protein TolC [K12340]
